Cardiolipin Biosynthesis CL(10:0/14:0/16:0/i-19:0) (SMP0177493, PW179185)

Organism: Homo sapiens
Category: Metabolic

Description:
Cardiolipin (CL) is an important component of the inner mitochondrial membrane where it constitutes about 20% of the total lipid composition. It is essential for the optimal function of numerous enzymes that are involved in mitochondrial energy metabolism (Wikipedia). Cardiolipin biosynthesis occurs mainly in the mitochondria, but there also exists an alternative synthesis route for CDP-diacylglycerol that takes place in the endoplasmic reticulum. This second route may supplement this pathway. All membrane-localized enzymes are coloured dark green in the image. First, dihydroxyacetone phosphate (or glycerone phosphate) from glycolysis is used by the cytosolic enzyme glycerol-3-phosphate dehydrogenase [NAD(+)] to synthesize sn-glycerol 3-phosphate. Second, the mitochondrial outer membrane enzyme glycerol-3-phosphate acyltransferase esterifies an acyl-group to the sn-1 position of sn-glycerol 3-phosphate to form 1-acyl-sn-glycerol 3-phosphate (lysophosphatidic acid or LPA). Third, the enzyme 1-acyl-sn-glycerol-3-phosphate acyltransferase converts LPA into phosphatidic acid (PA or 1,2-diacyl-sn-glycerol 3-phosphate) by esterifying an acyl-group to the sn-2 position of the glycerol backbone. PA is then transferred to the inner mitochondrial membrane to continue cardiolipin synthesis. Fourth, magnesium-dependent phosphatidate cytidylyltransferase catalyzes the conversion of PA into CDP-diacylglycerol. Fifth, CDP-diacylglycerol--glycerol-3-phosphate 3-phosphatidyltransferase synthesizes phosphatidylglycerophosphate (PGP). Sixth, phosphatidylglycerophosphatase and protein-tyrosine phosphatase dephosphorylates PGP to form phosphatidylglycerol (PG). Last, cardiolipin synthase catalyzes the synthesis of cardiolipin by transferring a phosphatidyl group from a second CDP-diacylglycerol to PG. It requires a divalent metal cation cofactor.

Proteins:
Glycerol-3-phosphate dehydrogenase [NAD(+)], cytoplasmic (GPD1, P21695); 1-Acyl-sn-glycerol-3-phosphate acyltransferase epsilon (AGPAT5, Q9NUQ2); Phosphatidate cytidylyltransferase 2 (CDS2, O95674); CDP-diacylglycerol--glycerol-3-phosphate 3-phosphatidyltransferase, mitochondrial (PGS1, Q32NB8); Phosphatidylglycerophosphatase and protein-tyrosine phosphatase 1 (PTPMT1, Q8WUK0); Cardiolipin synthase (CRLS1, Q9UJA2); Glycerol-3-phosphate acyltransferase

Genes in the diagram:
GPAM

Metabolites:
CDP-DG(10:0/14:0); CDP-DG(16:0/i-19:0); Coenzyme A; Cytidine monophosphate; Cytidine triphosphate; Decanoyl-CoA; Dihydroxyacetone phosphate; Glycerol 3-phosphate; Hydrogen Ion; LysoPA(10:0/0:0); NAD; NADH; PA(10:0/14:0); PG(16:0/16:0); PGP(10:0/14:0); Phosphate; Pyrophosphate; Tetradecanoyl-CoA ; Water

Reactions among these elements:
1. Dihydroxyacetone phosphate + NADH => Glycerol 3-phosphate + NAD; catalysed by Glycerol-3-phosphate dehydrogenase [NAD(+)], cytoplasmic (GPD1)
2. Decanoyl-CoA + Glycerol 3-phosphate => Coenzyme A + LysoPA(10:0/0:0); catalysed by Glycerol-3-phosphate acyltransferase (GPAM), glycerol-3-phosphate acyltransferase
3. LysoPA(10:0/0:0) + Tetradecanoyl-CoA  => Coenzyme A + PA(10:0/14:0); catalysed by 1-Acyl-sn-glycerol-3-phosphate acyltransferase epsilon

References:
PMID 16678169, PMID 21173190, PMID 22409430, PMID 16460752, PMID 24549054, PMID 7772607, PMID 14702039, PMID 17974005